A KEGG organism pathway
Organism: Bordetella parapertussis 12822 (Prokaryotes > Bacteria > Betaproteobacteria > Bordetella)
The steps and any description are KEGG's general ones. This genome's genes are matched to them by orthology.

[Reaction sequence 1]
1) Acetyl-CoA + Oxaloacetate <=> Citrate. Citrate + CoA <=> Acetyl-CoA + H2O + Oxaloacetate (R00351, EC 2.3.3.1, 2.3.3.5). Catalysed by citrate synthase: gltA (BPP3225); 2-methylcitrate synthase: prpC (BPP3234).
2) Citrate => Isocitrate. Citrate <=> cis-Aconitate + H2O (R01325, EC 4.2.1.3). Catalysed by aconitate hydratase 2 / 2-methylisocitrate dehydratase: acnB (BPP2400); aconitate hydratase A / 2-methylisocitrate dehydratase: acnA (BPP1126), acnA (BPP2394). Then: Isocitrate <=> cis-Aconitate + H2O (R01900, EC 4.2.1.3). Catalysed by aconitate hydratase 2 / 2-methylisocitrate dehydratase: acnB; aconitate hydratase A / 2-methylisocitrate dehydratase: acnA. Alternatively: Citrate <=> Isocitrate (R01324, EC 4.2.1.3). Catalysed by aconitate hydratase 2 / 2-methylisocitrate dehydratase: acnB; aconitate hydratase A / 2-methylisocitrate dehydratase: acnA.
3) Isocitrate => 2-Oxoglutarate. Isocitrate + NADP+ <=> Oxalosuccinate + NADPH + H+ (R01899, EC 1.1.1.42). Catalysed by isocitrate dehydrogenase: icd (BPP3475). Then: Oxalosuccinate <=> 2-Oxoglutarate + CO2 (R00268, EC 1.1.1.42). Catalysed by isocitrate dehydrogenase: icd. Alternatively: Isocitrate + NADP+ <=> 2-Oxoglutarate + CO2 + NADPH + H+ (R00267, EC 1.1.1.42). Catalysed by isocitrate dehydrogenase: icd.
4) 2-Oxoglutarate + Enzyme N6-(lipoyl)lysine => [Dihydrolipoyllysine-residue succinyltransferase] S-succinyldihydrolipoyllysine. 2-Oxoglutarate + Thiamin diphosphate <=> 3-Carboxy-1-hydroxypropyl-ThPP + CO2 (R00621, EC 1.2.4.2). Catalysed by 2-oxoglutarate dehydrogenase E1 component: odhA (BPP3217). Then: 3-Carboxy-1-hydroxypropyl-ThPP + Enzyme N6-(lipoyl)lysine <=> [Dihydrolipoyllysine-residue succinyltransferase] S-succinyldihydrolipoyllysine + Thiamin diphosphate (R03316, EC 1.2.4.2). Catalysed by 2-oxoglutarate dehydrogenase E1 component: odhA. Alternatively: 2-Oxoglutarate + Enzyme N6-(lipoyl)lysine <=> [Dihydrolipoyllysine-residue succinyltransferase] S-succinyldihydrolipoyllysine + CO2 (R01700, EC 1.2.4.2). Catalysed by 2-oxoglutarate dehydrogenase E1 component: odhA.
5) [Dihydrolipoyllysine-residue succinyltransferase] S-succinyldihydrolipoyllysine => Succinyl-CoA + Enzyme N6-(dihydrolipoyl)lysine. Succinyl-CoA + Enzyme N6-(dihydrolipoyl)lysine <=> CoA + [Dihydrolipoyllysine-residue succinyltransferase] S-succinyldihydrolipoyllysine (R02570, EC 2.3.1.61). Catalysed by 2-oxoglutarate dehydrogenase E2 component (dihydrolipoamide succinyltransferase): odhB (BPP3216).
6) Enzyme N6-(dihydrolipoyl)lysine => Enzyme N6-(lipoyl)lysine. Enzyme N6-(dihydrolipoyl)lysine + NAD+ <=> Enzyme N6-(lipoyl)lysine + NADH + H+ (R07618, EC 1.8.1.4). Catalysed by dihydrolipoyl dehydrogenase: lpdA (BPP1464), BPP3047, odhL (BPP3215).
7) Succinyl-CoA <=> Succinate. ATP + Succinate + CoA <=> ADP + Orthophosphate + Succinyl-CoA (R00405, EC 6.2.1.5). Catalysed by succinyl-CoA synthetase alpha subunit: sucD (BPP2639); succinyl-CoA synthetase beta subunit: sucC (BPP2638). Alternatively: Succinyl-CoA + Acetate <=> Acetyl-CoA + Succinate (R10343, EC 2.8.3.18). Catalysed by succinyl-CoA:acetate CoA-transferase: BPP2411.
8) Succinate <=> Fumarate. Quinone + Succinate <=> Hydroquinone + Fumarate (R02164, EC 1.3.5.1). Catalysed by succinate dehydrogenase flavoprotein subunit: sdhA (BPP3228); succinate dehydrogenase iron-sulfur subunit: sdhB (BPP3227); succinate dehydrogenase cytochrome b subunit: sdhC (BPP3230); succinate dehydrogenase membrane anchor subunit: sdhD (BPP3229).
9) Fumarate <=> (S)-Malate. (S)-Malate <=> Fumarate + H2O (R01082, EC 4.2.1.2). Catalysed by fumarate hydratase, class I: BPP3646; fumarate hydratase subunit alpha: BPP0353; fumarate hydratase subunit beta: BPP0352; fumarate hydratase, class II: fumC (BPP3619).
10) (S)-Malate <=> Oxaloacetate. (S)-Malate + NAD+ <=> Oxaloacetate + NADH + H+ (R00342, EC 1.1.1.37). Catalysed by malate dehydrogenase: mdH (BPP3232).

[Reaction sequence 2]
1) Oxaloacetate + Propanoyl-CoA <=> 2-Methylcitrate. 2-Methylcitrate + CoA <=> Propanoyl-CoA + Oxaloacetate + H2O (R00931, EC 2.3.3.5). Catalysed by 2-methylcitrate synthase: prpC.
2) 2-Methylcitrate => 2-Methyl-trans-aconitate. 2-Methylcitrate <=> 2-Methyl-trans-aconitate + H2O (R11263, EC 4.2.1.117). Catalysed by 2-methylcitrate dehydratase (2-methyl-trans-aconitate forming): acnA (BPP3235).
3) 2-Methyl-trans-aconitate <=> (Z)-But-2-ene-1,2,3-tricarboxylate (R11264, EC 5.3.3.-). Catalysed by 2-methylaconitate isomerase: BPP3236.
- Alternative to steps 2-3: 2-Methylcitrate => (Z)-But-2-ene-1,2,3-tricarboxylate. 2-Methylcitrate <=> (Z)-But-2-ene-1,2,3-tricarboxylate + H2O (R04424, EC 4.2.1.79). Catalysed by 2-methylcitrate dehydratase: prpD (BPP3237).
4) (Z)-But-2-ene-1,2,3-tricarboxylate <=> (2S,3R)-3-Hydroxybutane-1,2,3-tricarboxylate. (2S,3R)-3-Hydroxybutane-1,2,3-tricarboxylate <=> (Z)-But-2-ene-1,2,3-tricarboxylate + H2O (R04425, EC 4.2.1.99). Catalysed by aconitate hydratase 2 / 2-methylisocitrate dehydratase: acnB; aconitate hydratase A / 2-methylisocitrate dehydratase: acnA.
5) (2S,3R)-3-Hydroxybutane-1,2,3-tricarboxylate <=> Succinate. (2S,3R)-3-Hydroxybutane-1,2,3-tricarboxylate <=> Pyruvate + Succinate (R00409, EC 4.1.3.30). Catalysed by isocitrate/methylisocitrate lyase: aceA (BPP1769); methylisocitrate lyase: prpB (BPP3233).
6) Succinate <=> Fumarate. Reaction R02164 (sdhA, sdhB, sdhC, sdhD), as in step 8 of reaction sequence 1.
7) Fumarate <=> (S)-Malate. Reaction R01082 (BPP3646, BPP0353, BPP0352, fumC), as in step 9 of reaction sequence 1.
8) (S)-Malate <=> Oxaloacetate. Reaction R00342 (mdH), as in step 10 of reaction sequence 1.

[Reaction sequence 3]
1) Glycerone phosphate <=> D-Glyceraldehyde 3-phosphate. D-Glyceraldehyde 3-phosphate <=> Glycerone phosphate (R01015, EC 5.3.1.1). Catalysed by triosephosphate isomerase (TIM): tpiA (BPP3426).
2) D-Glyceraldehyde 3-phosphate <=> 3-Phospho-D-glyceroyl phosphate. D-Glyceraldehyde 3-phosphate + Orthophosphate + NAD+ <=> 3-Phospho-D-glyceroyl phosphate + NADH + H+ (R01061, EC 1.2.1.12). Catalysed by glyceraldehyde 3-phosphate dehydrogenase (phosphorylating): gap (BPP1165).
3) 3-Phospho-D-glyceroyl phosphate <=> 3-Phospho-D-glycerate. ATP + 3-Phospho-D-glycerate <=> ADP + 3-Phospho-D-glyceroyl phosphate (R01512, EC 2.7.2.3). Catalysed by phosphoglycerate kinase: pgk (BPP1166).
4) 3-Phospho-D-glycerate <=> 2-Phospho-D-glycerate. 2-Phospho-D-glycerate <=> 3-Phospho-D-glycerate (R01518, EC 5.4.2.11). Catalysed by 2,3-bisphosphoglycerate-dependent phosphoglycerate mutase: gpmA (BPP0295); 2,3-bisphosphoglycerate-dependent phosphoglycerate mutase: gpmB (BPP2056).
5) 2-Phospho-D-glycerate <=> Phosphoenolpyruvate. 2-Phospho-D-glycerate <=> Phosphoenolpyruvate + H2O (R00658, EC 4.2.1.11). Catalysed by enolase 1/2/3: eno (BPP3252).
6) Phosphoenolpyruvate => Pyruvate. ATP + Pyruvate <=> ADP + Phosphoenolpyruvate (R00200, EC 2.7.1.40). Catalysed by pyruvate kinase: pykA (BPP3663).

[Reaction sequence 4]
1) D-Fructose 6-phosphate + D-Glyceraldehyde 3-phosphate <=> D-Erythrose 4-phosphate + D-Xylulose 5-phosphate (R01067, EC 2.2.1.1). Catalysed by transketolase: tktA (BPP1164).
2) D-Erythrose 4-phosphate + D-Fructose 6-phosphate <=> Sedoheptulose 7-phosphate + D-Glyceraldehyde 3-phosphate. Sedoheptulose 7-phosphate + D-Glyceraldehyde 3-phosphate <=> D-Erythrose 4-phosphate + D-Fructose 6-phosphate (R08575, EC 2.2.1.2). Catalysed by transaldolase: talB (BPP1228).
3) Sedoheptulose 7-phosphate + D-Glyceraldehyde 3-phosphate <=> D-Ribose 5-phosphate + D-Xylulose 5-phosphate (R01641, EC 2.2.1.1). Catalysed by transketolase: tktA.
4) D-Xylulose 5-phosphate <=> D-Ribulose 5-phosphate. D-Ribulose 5-phosphate <=> D-Xylulose 5-phosphate (R01529, EC 5.1.3.1). Catalysed by ribulose-phosphate 3-epimerase: rpe (BPP4154).
5) D-Ribulose 5-phosphate <=> D-Ribose 5-phosphate. D-Ribose 5-phosphate <=> D-Ribulose 5-phosphate (R01056, EC 5.3.1.6). Catalysed by ribose 5-phosphate isomerase A: rpiA (BPP1700).

[Reaction sequence 5]
1) Acetyl-CoA + Oxaloacetate <=> Citrate. Reaction R00351 (gltA, prpC), as in step 1 of reaction sequence 1.
2) Citrate => cis-Aconitate. Reaction R01325 (acnB, acnA), as in step 2 of reaction sequence 1.
3) cis-Aconitate => Isocitrate. Reaction R01900 (acnB, acnA), as in step 2 of reaction sequence 1.
4) Isocitrate => Glyoxylate. Isocitrate <=> Succinate + Glyoxylate (R00479, EC 4.1.3.1). Catalysed by isocitrate/methylisocitrate lyase: aceA.
5) Acetyl-CoA + Glyoxylate <=> (S)-Malate. (S)-Malate + CoA <=> Acetyl-CoA + H2O + Glyoxylate (R00472, EC 2.3.3.9). Catalysed by malate synthase: glcB (BPP0096).
6) (S)-Malate <=> Oxaloacetate. Reaction R00342 (mdH), as in step 10 of reaction sequence 1.

[Reaction sequence 6]
1) Glycine + Lipoylprotein <=> [Protein]-S8-aminomethyldihydrolipoyllysine + CO2 (R03425, EC 1.4.4.2). Catalysed by glycine cleavage system P protein (glycine dehydrogenase): gcvP (BPP0771).
2) [Protein]-S8-aminomethyldihydrolipoyllysine + Tetrahydrofolate <=> Dihydrolipoylprotein + 5,10-Methylenetetrahydrofolate + Ammonia (R04125, EC 2.1.2.10). Catalysed by glycine cleavage system T protein (aminomethyltransferase): gcvT (BPP0769).
3) Dihydrolipoylprotein => Lipoylprotein. Dihydrolipoylprotein + NAD+ <=> Lipoylprotein + NADH + H+ (R03815, EC 1.8.1.4). Catalysed by dihydrolipoyl dehydrogenase: lpdA, BPP3047, odhL.
4) From the substrate of step 2: Glycine + Tetrahydrofolate => Ammonia + 5,10-Methylenetetrahydrofolate. Glycine + Tetrahydrofolate + NAD+ <=> 5,10-Methylenetetrahydrofolate + Ammonia + CO2 + NADH + H+ (R01221, EC 1.4.1.27). Catalysed by glycine cleavage system P protein (glycine dehydrogenase): gcvP; dihydrolipoyl dehydrogenase: lpdA, BPP3047, odhL; glycine cleavage system T protein (aminomethyltransferase): gcvT; glycine cleavage system H protein: gcvH (BPP0770).

[Reaction sequence 7]
1) 3-Phospho-D-glycerate => 3-Phosphonooxypyruvate. 3-Phospho-D-glycerate + NAD+ <=> 3-Phosphonooxypyruvate + NADH + H+ (R01513, EC 1.1.1.95). Catalysed by D-3-phosphoglycerate dehydrogenase / 2-oxoglutarate reductase: BPP2132, serA (BPP4001).
2) 3-Phosphonooxypyruvate => O-Phospho-L-serine. O-Phospho-L-serine + 2-Oxoglutarate <=> 3-Phosphonooxypyruvate + L-Glutamate (R04173, EC 2.6.1.52). Catalysed by phosphoserine aminotransferase: serC (BPP3133).
3) O-Phospho-L-serine => L-Serine. O-Phospho-L-serine + H2O <=> L-Serine + Orthophosphate (R00582, EC 3.1.3.3). Catalysed by phosphoserine phosphatase: serB (BPP3368).

[Reaction sequence 8]
1) Acetyl-CoA <=> Acetyl phosphate. Acetyl-CoA + Orthophosphate <=> CoA + Acetyl phosphate (R00230, EC 2.3.1.8). Catalysed by phosphate acetyltransferase: BPP1169.
2) Acetyl phosphate <=> Acetate. ATP + Acetate <=> ADP + Acetyl phosphate (R00315, EC 2.7.2.1). Catalysed by acetate kinase: ackA (BPP1168).

[Reaction sequence 9 (genes listed for only part of it)]
1) CO2 + D-Ribulose 1,5-bisphosphate => 3-Phospho-D-glycerate. Reaction R00024. No gene is listed for this step.
2) 3-Phospho-D-glycerate <=> 3-Phospho-D-glyceroyl phosphate. Reaction R01512 (pgk), as in step 3 of reaction sequence 3.
3) 3-Phospho-D-glyceroyl phosphate <=> D-Glyceraldehyde 3-phosphate. Reaction R01061 (gap), as in step 2 of reaction sequence 3.
4) D-Glyceraldehyde 3-phosphate <=> Glycerone phosphate. Reaction R01015 (tpiA), as in step 1 of reaction sequence 3.
5) D-Glyceraldehyde 3-phosphate + Glycerone phosphate <=> D-Fructose 1,6-bisphosphate. D-Fructose 1,6-bisphosphate <=> Glycerone phosphate + D-Glyceraldehyde 3-phosphate (R01068, EC 4.1.2.13). Catalysed by fructose-bisphosphate aldolase, class II: fba (BPP1192).
6) D-Fructose 1,6-bisphosphate => D-Fructose 6-phosphate. D-Fructose 1,6-bisphosphate + H2O <=> D-Fructose 6-phosphate + Orthophosphate (R00762, EC 3.1.3.11). Catalysed by fructose-1,6-bisphosphatase I: fbp (BPP2482).
7) D-Fructose 6-phosphate + D-Glyceraldehyde 3-phosphate <=> D-Erythrose 4-phosphate + D-Xylulose 5-phosphate. Reaction R01067 (tktA), as in step 1 of reaction sequence 4.
8) D-Erythrose 4-phosphate + Glycerone phosphate => Sedoheptulose 1,7-bisphosphate. Sedoheptulose 1,7-bisphosphate <=> Glycerone phosphate + D-Erythrose 4-phosphate (R01829, EC 4.1.2.13). Catalysed by fructose-bisphosphate aldolase, class II: fba.
9) From the product of step 7: D-Erythrose 4-phosphate + D-Fructose 6-phosphate <=> Sedoheptulose 7-phosphate + D-Glyceraldehyde 3-phosphate. Reaction R08575 (talB), as in step 2 of reaction sequence 4.
10) From the product of step 8: Sedoheptulose 1,7-bisphosphate => Sedoheptulose 7-phosphate. Reaction R01845. No gene is listed for this step.
11) Sedoheptulose 7-phosphate + D-Glyceraldehyde 3-phosphate <=> D-Ribose 5-phosphate + D-Xylulose 5-phosphate. Reaction R01641 (tktA), as in step 3 of reaction sequence 4.
12) D-Ribose 5-phosphate <=> D-Ribulose 5-phosphate. Reaction R01056 (rpiA), as in step 5 of reaction sequence 4.
13) From the product of step 11: D-Xylulose 5-phosphate <=> D-Ribulose 5-phosphate. Reaction R01529 (rpe), as in step 4 of reaction sequence 4.
14) D-Ribulose 5-phosphate => D-Ribulose 1,5-bisphosphate. Reaction R01523. No gene is listed for this step.

[Reaction sequence 10 (genes listed for only part of it)]
1) Acetyl-CoA <=> Pyruvate. Reaction R01196. No gene is listed for this step.
2) Pyruvate => Phosphoenolpyruvate. ATP + Pyruvate + H2O <=> AMP + Phosphoenolpyruvate + Orthophosphate (R00199, EC 2.7.9.2). Catalysed by pyruvate, water dikinase: ppsA (BPP1544).
3) Phosphoenolpyruvate => Oxaloacetate. Orthophosphate + Oxaloacetate <=> H2O + Phosphoenolpyruvate + CO2 (R00345, EC 4.1.1.31). Catalysed by phosphoenolpyruvate carboxylase: ppc (BPP0418).
4) Oxaloacetate <=> (S)-Malate. Reaction R00342 (mdH), as in step 10 of reaction sequence 1.
5) (S)-Malate <=> Fumarate. Reaction R01082 (BPP3646, BPP0353, BPP0352, fumC), as in step 9 of reaction sequence 1.
6) Fumarate <=> Succinate. Reaction R02164 (sdhA, sdhB, sdhC, sdhD), as in step 8 of reaction sequence 1.
7) Succinate <=> Succinyl-CoA. Reaction R00405 (sucD, sucC), as in step 7 of reaction sequence 1.
8) Succinyl-CoA => Succinate semialdehyde. Reaction R09280. No gene is listed for this step.
9) Succinate semialdehyde <=> 4-Hydroxybutanoic acid. Reaction R09281. No gene is listed for this step.
10) 4-Hydroxybutanoic acid => 4-Hydroxybutyryl-CoA. Reaction R09279. No gene is listed for this step.
11) 4-Hydroxybutyryl-CoA <=> Crotonoyl-CoA. Reaction R10782. No gene is listed for this step.
12) Crotonoyl-CoA <=> (S)-3-Hydroxybutanoyl-CoA. (S)-3-Hydroxybutanoyl-CoA <=> Crotonoyl-CoA + H2O (R03026, EC 4.2.1.150, 4.2.1.17). Catalysed by short-chain-enoyl-CoA hydratase: BPP2105; 3-hydroxyacyl-CoA dehydrogenase / enoyl-CoA hydratase / 3-hydroxybutyryl-CoA epimerase: BPP2343.
13) (S)-3-Hydroxybutanoyl-CoA <=> Acetoacetyl-CoA. (S)-3-Hydroxybutanoyl-CoA + NAD+ <=> Acetoacetyl-CoA + NADH + H+ (R01975, EC 1.1.1.35). Catalysed by 3-hydroxyacyl-CoA dehydrogenase / enoyl-CoA hydratase / 3-hydroxybutyryl-CoA epimerase: BPP2343; 3-hydroxyacyl-CoA dehydrogenase: BPP2341, BPP4217.
14) Acetoacetyl-CoA <=> Acetyl-CoA. 2 Acetyl-CoA <=> CoA + Acetoacetyl-CoA (R00238, EC 2.3.1.9). Catalysed by acetyl-CoA C-acetyltransferase: BPP0541, BPP0572, BPP0608, BPP0658, BPP1744, BPP2344, BPP2819, BPP3146, BPP3805, BPP4216, BPP4361.

[Reaction sequence 11 (genes listed for only part of it)]
1) D-Ribulose 1,5-bisphosphate => 2-Phosphoglycolate + 3-Phospho-D-glycerate. Reaction R03140. No gene is listed for this step.
2) 2-Phosphoglycolate => Glycolate. Reaction R01334. No gene is listed for this step.
3) Glycolate + Oxygen => Glyoxylate + Hydrogen peroxide. Reaction R00475. No gene is listed for this step.
4) Hydrogen peroxide => Oxygen. 2 Hydrogen peroxide <=> Oxygen + 2 H2O (R00009, EC 1.11.1.6). Catalysed by catalase: katA (BPP4406).
5) From the product of step 3: Glyoxylate + L-Glutamate => 2-Oxoglutarate + Glycine. Glycine + 2-Oxoglutarate <=> Glyoxylate + L-Glutamate (R00372, EC 2.6.1.44). Catalysed by alanine-glyoxylate transaminase / serine-glyoxylate transaminase / serine-pyruvate transaminase: BPP4201.
- Alternative to step 5: Glyoxylate => Glycine. L-Alanine + Glyoxylate <=> Pyruvate + Glycine (R00369, EC 2.6.1.44). Catalysed by alanine-glyoxylate transaminase / serine-glyoxylate transaminase / serine-pyruvate transaminase: BPP4201.
6) Glycine => L-Serine. 5,10-Methylenetetrahydrofolate + Glycine + H2O <=> Tetrahydrofolate + L-Serine (R00945, EC 2.1.2.1). Catalysed by glycine hydroxymethyltransferase: glyA (BPP0701), glyA (BPP3875).
7) L-Serine + Glyoxylate <=> Hydroxypyruvate + Glycine (R00588, EC 2.6.1.45). Catalysed by alanine-glyoxylate transaminase / serine-glyoxylate transaminase / serine-pyruvate transaminase: BPP4201.
8) Hydroxypyruvate => D-Glycerate. Reaction R01388 or R01392. No gene is listed for this step.
9) D-Glycerate => 3-Phospho-D-glycerate. Reaction R01514. No gene is listed for this step.
10) From the product of step 7: Glycine => Ammonia. Reaction R01221 (gcvP, lpdA, BPP3047, odhL, gcvT, gcvH), as in step 4 of reaction sequence 6.

[Further reactions]
- Acetyl-CoA => Malonyl-CoA. ATP + Acetyl-CoA + HCO3- <=> ADP + Orthophosphate + Malonyl-CoA (R00742, EC 6.4.1.2). Catalysed by acetyl-CoA carboxylase, biotin carboxylase subunit: accC (BPP2175), BPP2793, fabG (BPP3916); acetyl-CoA carboxylase carboxyl transferase subunit alpha: accA (BPP2285); acetyl-CoA carboxylase carboxyl transferase subunit beta: accD (BPP3321); acetyl-CoA carboxylase biotin carboxyl carrier protein: BPP2169, BPP2177, madF (BPP2794), fabE (BPP3917).
- 3-Hydroxypropionyl-CoA => Propenoyl-CoA. 3-Hydroxypropionyl-CoA <=> Propenoyl-CoA + H2O (R03045, EC 4.2.1.17). Catalysed by 3-hydroxyacyl-CoA dehydrogenase / enoyl-CoA hydratase / 3-hydroxybutyryl-CoA epimerase: BPP2343.
- 2-Methylfumaryl-CoA <=> 3-Methylfumaryl-CoA (R09283, EC 5.4.1.3). Catalysed by 2-methylfumaryl-CoA isomerase: BPP0464.
- 3-Methylfumaryl-CoA => (3S)-Citramalyl-CoA. 3-Methylfumaryl-CoA + H2O <=> (3S)-Citramalyl-CoA (R09282, EC 4.2.1.153). Catalysed by 3-methylfumaryl-CoA hydratase: BPP0616.
- Acetoacetyl-CoA <=> (R)-3-Hydroxybutanoyl-CoA. (R)-3-Hydroxybutanoyl-CoA + NADP+ <=> Acetoacetyl-CoA + NADPH + H+ (R01977, EC 1.1.1.36). Catalysed by acetoacetyl-CoA reductase: phbB (BPP3195).
- (R)-3-Hydroxybutanoyl-CoA <=> Crotonoyl-CoA. (R)-3-Hydroxybutanoyl-CoA <=> Crotonoyl-CoA + H2O (R03027, EC 4.2.1.55). Catalysed by 3-hydroxybutyryl-CoA dehydratase: BPP0943.
- Pyruvate => Oxaloacetate. ATP + Pyruvate + HCO3- <=> ADP + Orthophosphate + Oxaloacetate (R00344, EC 6.4.1.1). Catalysed by pyruvate carboxylase: BPP0604.
- alpha-D-Glucose 6-phosphate <=> D-Fructose 6-phosphate (R13199, EC 5.3.1.9). Catalysed by glucose-6-phosphate isomerase: pgi (BPP0799), pgi (BPP2350).
- Acetate => Acetyl-CoA. ATP + Acetate + CoA <=> AMP + Diphosphate + Acetyl-CoA (R00235, EC 6.2.1.1). Catalysed by acetyl-CoA synthetase: BPP0609, BPP0944, BPP3243, BPP3274.
- 10-Formyltetrahydrofolate => 5,10-Methenyltetrahydrofolate. 5,10-Methenyltetrahydrofolate + H2O <=> 10-Formyltetrahydrofolate + H+ (R01655, EC 3.5.4.9). Catalysed by methylenetetrahydrofolate dehydrogenase (NADP+) / methenyltetrahydrofolate cyclohydrolase: folD (BPP1459), folD (BPP3509).
- 5,10-Methenyltetrahydrofolate => 5,10-Methylenetetrahydrofolate. 5,10-Methylenetetrahydrofolate + NADP+ <=> 5,10-Methenyltetrahydrofolate + NADPH (R01220, EC 1.5.1.5). Catalysed by methylenetetrahydrofolate dehydrogenase (NADP+) / methenyltetrahydrofolate cyclohydrolase: folD.
- 5,10-Methylenetetrahydrofolate => 5-Methyltetrahydrofolate. 5-Methyltetrahydrofolate + NAD+ <=> 5,10-Methylenetetrahydrofolate + NADH + H+ (R07168, EC 1.5.1.54). Catalysed by methylenetetrahydrofolate reductase (NADH): BPP0197.
- 3-Oxopropanoate => Acetyl-CoA. 3-Oxopropanoate + CoA + NAD+ <=> Acetyl-CoA + CO2 + NADH + H+ (R00705, EC 1.2.1.18, 1.2.1.27). Catalysed by malonate-semialdehyde dehydrogenase (acetylating) / methylmalonate-semialdehyde dehydrogenase: mmsA (BPP0783), BPP2970, BPP3281.
- 3-Oxopropanoate => Acetyl-CoA. 3-Oxopropanoate + CoA + NADP+ <=> Acetyl-CoA + CO2 + NADPH + H+ (R00706, EC 1.2.1.18). Catalysed by malonate-semialdehyde dehydrogenase (acetylating) / methylmalonate-semialdehyde dehydrogenase: mmsA, BPP2970, BPP3281.
- (S)-Malate <=> Pyruvate + CO2. (S)-Malate + NADP+ <=> Pyruvate + CO2 + NADPH + H+ (R00216, EC 1.1.1.40). Catalysed by malate dehydrogenase (oxaloacetate-decarboxylating)(NADP+): maeB (BPP0832), maeB (BPP1160), maeB (BPP3221).
- L-Serine => O-Acetyl-L-serine. L-Serine + Acetyl-CoA <=> O-Acetyl-L-serine + CoA (R00586, EC 2.3.1.30). Catalysed by serine O-acetyltransferase: srpH (BPP2351).
- D-Ribose 5-phosphate <=> 5-Phospho-alpha-D-ribose 1-diphosphate. ATP + D-Ribose 5-phosphate <=> AMP + 5-Phospho-alpha-D-ribose 1-diphosphate (R01049, EC 2.7.6.1). Catalysed by ribose-phosphate pyrophosphokinase: prsA (BPP0817).
- 2-Oxoglutarate <=> L-Glutamate. L-Glutamate + NADP+ + H2O <=> 2-Oxoglutarate + Ammonia + NADPH + H+ (R00248, EC 1.4.1.3). Catalysed by glutamate dehydrogenase (NAD(P)+): gdhA (BPP1568).
- L-threo-3-Methylaspartate => Mesaconate. L-threo-3-Methylaspartate <=> Mesaconate + Ammonia (R03696, EC 4.3.1.2). Catalysed by methylaspartate ammonia-lyase: BPP3422.
- Pyruvate => Acetyl-CoA. Pyruvate + CoA + NAD+ <=> Acetyl-CoA + CO2 + NADH + H+ (R00209, EC 1.2.1.104). Catalysed by pyruvate dehydrogenase E1 component: aceE (BPP1462), aceE (BPP3220); dihydrolipoyl dehydrogenase: lpdA, BPP3047, odhL; pyruvate dehydrogenase E2 component (dihydrolipoyllysine-residue acetyltransferase): aceF (BPP1463).
- Succinate semialdehyde <=> 4-Hydroxybutanoic acid. 4-Hydroxybutanoic acid + NAD+ <=> Succinate semialdehyde + NADH + H+ (R01644, EC 1.1.1.61). Catalysed by 4-hydroxybutyrate dehydrogenase: gbd (BPP2084).
- (S)-3-Hydroxybutanoyl-CoA <=> Acetoacetyl-CoA. (S)-3-Hydroxybutanoyl-CoA + NADP+ <=> Acetoacetyl-CoA + NADPH + H+ (R01976, EC 1.1.1.157). Catalysed by 3-hydroxybutyryl-CoA dehydrogenase: BPP0416, BPP1372, BPP2104.
- 2-Oxoglutarate => Succinyl-CoA. 2-Oxoglutarate + CoA + NAD+ <=> Succinyl-CoA + CO2 + NADH + H+ (R08549, EC 1.2.1.105). Catalysed by 2-oxoglutarate dehydrogenase E1 component: odhA; dihydrolipoyl dehydrogenase: lpdA, BPP3047, odhL; 2-oxoglutarate dehydrogenase E2 component (dihydrolipoamide succinyltransferase): odhB.
- alpha-D-Glucose 6-phosphate <=> beta-D-Fructose 6-phosphate (R02740, EC 5.3.1.9). Catalysed by glucose-6-phosphate isomerase: pgi.
- L-Serine => Ammonia + Pyruvate. L-Serine <=> Pyruvate + Ammonia (R00220, EC 4.3.1.17, 4.3.1.19). Catalysed by L-serine dehydratase: sdaA (BPP1873); threonine dehydratase: ilvA (BPP1052), BPP1097, tdcB (BPP3429), ilvA (BPP4016).
- Formate => CO2. Formate + NAD+ <=> H+ + CO2 + NADH (R00519, EC 1.17.1.9). Catalysed by formate dehydrogenase: BPP1186; formate dehydrogenase major subunit: fdsA (BPP1105), fdhA (BPP1933); formate dehydrogenase iron-sulfur subunit: fdhB (BPP1934); formate dehydrogenase subunit delta: fdsD (BPP1103); formate dehydrogenase subunit gamma: fdsG (BPP1107), fdhC (BPP1936).
- Formaldehyde => Formate. S-Formylglutathione + H2O <=> Formate + Glutathione (R00527, EC 3.1.2.12). Catalysed by S-formylglutathione hydrolase: BPP4250.
- Formaldehyde => Formate. S-(Hydroxymethyl)glutathione + NAD+ <=> S-Formylglutathione + NADH + H+ (R06983, EC 1.1.1.284). Catalysed by S-(hydroxymethyl)glutathione dehydrogenase / alcohol dehydrogenase: adhI (BPP4251).
- Formamide => Formate + Ammonia. Formamide + H2O <=> Formate + Ammonia (R00524, EC 3.5.1.49). Catalysed by formamidase: fmdA (BPP1189).

Name of this pathway: Carbon metabolism - Bordetella parapertussis 12822
KEGG pathway bpa01200
Class: Pathway map

[Modules complete in this genome]
- Serine biosynthesis, glycerate-3P => serine (M00020)
- Citrate cycle, first carbon oxidation, oxaloacetate => 2-oxoglutarate (M00010)
- Citrate cycle, second carbon oxidation, 2-oxoglutarate => oxaloacetate (M00011)
- Glyoxylate cycle (M00012)
- Glycolysis, core module involving three-carbon compounds (M00002)
- PRPP biosynthesis, ribose-5P => PRPP (M00005)
- Pentose phosphate pathway, non-oxidative phase, fructose-6P => ribose-5P (M00007)
- Citrate cycle (TCA cycle, Krebs cycle) (M00009)
- Glycine cleavage system (M00621)
- Phosphate acetyltransferase-acetate kinase pathway, acetyl-CoA => acetate (M00579)
- CAM (Crassulacean acid metabolism), dark (M00168)
- Pyruvate oxidation, pyruvate => acetyl-CoA (M00307)
- Methylcitrate cycle (M00982)
